Starch and sucrose metabolism in Subdoligranulum variabile
Subsystem of 214851.0 (lanl/friendlyNets), a genome-scale metabolic model of Subdoligranulum variabile. It holds 10 reactions and 23 genes.
The model file names no subsystems; reactions are grouped by the subsystem or pathway that their identifiers have in BiGG, VMH, KEGG or MetaCyc, so a group may be only a fragment of its pathway.

1. maltose glucohydrolase, EC 3.2.1.20
   Maltose + H2O → 2 D-Glucose  (cytosol)
   Genes: WP_040917373.1

2. Amylomaltase (maltotetraose), EC 2.4.1.25, 2.4.1.8, 3.2.1.20
   Maltose + Maltotetraose ⇌ D-Glucose + Maltopentaose  (cytosol)
   Genes: WP_007048709.1 or WP_040917834.1

3. Maltose:phosphate 1-beta-D-glucosyltransferase, EC 2.4.1.8
   Phosphate + Maltose ⇌ beta-D-Glucose 1-phosphate + D-Glucose  (cytosol)
   Genes: WP_040918158.1 or WP_007048702.1

4. Amylomaltase (maltopentaose), EC 2.4.1.25, 2.4.1.8, 3.2.1.20
   Maltose + Maltopentaose ⇌ Maltohexaose + D-Glucose  (cytosol)
   Genes: WP_007048709.1 or WP_040917834.1

5. Amylomaltase (maltotriose), EC 2.4.1.25, 2.4.1.8, 3.2.1.20
   Maltose + Amylotriose ⇌ D-Glucose + Maltotetraose  (cytosol)
   Genes: WP_007048709.1 or WP_040917834.1

6. cellobiose:phosphate alpha-D-glucosyltransferase, EC 2.4.1.20
   Phosphate + CELB ⇌ D-Glucose + Glucose-1-phosphate  (cytosol)
   Genes: WP_007048549.1 or WP_007048529.1

7. ATP:alpha-D-glucose-1-phosphate adenylyltransferase, EC 2.7.7.27
   ATP + Glucose-1-phosphate → ADPglucose + PPi  (cytosol)
   Genes: WP_007046763.1 and WP_007046762.1

8. Maltose alpha-D-glucosylmutase, EC 5.4.99.16
   Maltose ⇌ TRHL  (cytosol)
   Genes: WP_007046043.1

9. Maltose-6'-phosphate 6-phosphoglucohydrolase, EC 3.2.1.122
   H2O + maltose-6-phosphate → D-Glucose + D-glucose-6-phosphate  (cytosol)
   Genes: WP_007048161.1

10. cellobiose glucohydrolase, EC 3.2.1.21, 3.2.1.74
   CELB + H2O → 2 D-Glucose  (cytosol)
   Genes: WP_007048522.1 or WP_040918417.1 or WP_007045644.1 or WP_007048605.1 or WP_007045701.1 or WP_198005053.1 or WP_007048140.1 or WP_007048139.1 or WP_242655021.1 or WP_007048098.1 or WP_007048604.1 or WP_007045475.1

Genes: WP_040917373.1, WP_007048709.1, WP_040917834.1, WP_007046043.1, WP_007046763.1, WP_007046762.1, WP_040918158.1, WP_007048702.1, WP_007048161.1, WP_007048522.1, WP_040918417.1, WP_007045644.1, WP_007048605.1, WP_007045701.1, WP_198005053.1, WP_007048140.1, WP_007048139.1, WP_242655021.1, WP_007048098.1, WP_007048604.1, WP_007045475.1, WP_007048549.1, WP_007048529.1